Gut microbiome atlas model msp_0974c: Alanine, aspartate and glutamate metabolism
Organism: Gemella sanguinis (metagenomic species pangenome msp_0974c)
13 reactions.
The model file names no subsystems; reactions are grouped by the subsystem or pathway that their identifiers have in BiGG, VMH, KEGG or MetaCyc, so a group may be only a fragment of its pathway.

1. L-Glutamate:NAD+ oxidoreductase (deaminating), EC 1.4.1.2, 1.4.1.3, 1.4.1.4
   NADH + NH3 + 2-Oxoglutarate + H+ -> H2O + NAD + L-Glutamate  (cytosol)

2. L-Glutamate:ammonia ligase (ADP-forming), EC 6.3.1.2
   ATP + NH3 + L-Glutamate -> ADP + Phosphate + L-Glutamine + H+  (cytosol)

3. L-Glutamine amidohydrolase, EC 3.5.1.2, 3.5.1.38, 6.3.5.5
   H2O + L-Glutamine -> NH3 + L-Glutamate  (cytosol)

4. L-Aspartate:2-oxoglutarate aminotransferase, EC 2.6.1.1
   2-Oxoglutarate + L-Aspartate <-> L-Glutamate + Oxaloacetate  (cytosol)

5. L-aspartate:L-glutamine amido-ligase (AMP-forming), EC 6.3.5.4
   H2O + ATP + L-Aspartate + L-Glutamine -> PPi + AMP + L-Glutamate + L-Asparagine  (cytosol)

6. L-Asparagine amidohydrolase, EC 3.5.1.1, 3.5.1.38
   H2O + L-Asparagine -> NH3 + L-Aspartate  (cytosol)

7. L-Aspartic acid:oxygen oxidoreductase (deaminating), EC 1.4.3.2, 1.4.3.16
   H2O + O2 + L-Aspartate -> NH3 + H2O2 + Oxaloacetate  (cytosol)

8. L-Aspartate racemase, EC 5.1.1.13
   L-Aspartate <-> D-Aspartate  (cytosol)

9. L-Citrulline:L-aspartate ligase (AMP-forming), EC 6.3.4.5
   ATP + L-Aspartate + Citrulline <-> PPi + AMP + L-Argininosuccinate  (cytosol)

10. N-(L-Argininosuccinate) arginie-lyase, EC 4.3.2.1
   L-Argininosuccinate -> L-Arginine + Fumarate  (cytosol)

11. L-Glutamine:D-fructose-6-phosphate aminotransferase (hexose, EC 2.6.1.16
   L-Glutamine + D-fructose-6-phosphate -> L-Glutamate + D-Glucosamine phosphate  (cytosol)

12. L-Glutamate:NADP+ oxidoreductase (deaminating), EC 1.4.1.3, 1.4.1.4
   NADPH + NH3 + 2-Oxoglutarate + H+ -> H2O + NADP + L-Glutamate  (cytosol)

13. L-Alanine:NAD+ oxidoreductase (deaminating), EC 1.4.1.1
   NADH + NH3 + Pyruvate + H+ -> H2O + NAD + L-Alanine  (cytosol)